# Carbon metabolism - Dryobates pubescens (Downy woodpecker)
KEGG pathway dpub01200
Organism: Dryobates pubescens (Downy woodpecker) (Eukaryotes > Animals > Birds > other Telluraves)
Projected from a reference pathway through KEGG orthologs, so not all of it need apply to this organism.
Class: Pathway map

Carbon metabolism is the most basic aspect of life. This map presents an overall view of central carbon metabolism, where the number of carbons is shown for each compound denoted by a circle, excluding a cofactor (CoA, CoM, THF, or THMPT) that is replaced by an asterisk. The map contains carbon utilization pathways of glycolysis (map00010), pentose phosphate pathway (map00030), and citrate cycle (map00020), and six known carbon fixation pathways (map00710 and map00720) as well as some pathways of methane metabolism (map00680). The six carbon fixation pathways are: (1) reductive pentose phosphate cycle (Calvin cycle) in plants and cyanobacteria that perform oxygenic photosynthesis, (2) reductive citrate cycle in photosynthetic green sulfur bacteria and some chemolithoautotrophs, (3) 3-hydroxypropionate bi-cycle in photosynthetic green nonsulfur bacteria, two variants of 4-hydroxybutyrate pathways in Crenarchaeota called (4) hydroxypropionate-hydroxybutyrate cycle and (5) dicarboxylate-hydroxybutyrate cycle, and (6) reductive acetyl-CoA pathway in methanogenic bacteria.

Glycolysis (Embden-Meyerhof pathway), glucose => pyruvate (module M00001, complete in this genome)
1) alpha-D-Glucose => alpha-D-Glucose 6-phosphate. ATP + alpha-D-Glucose <=> ADP + alpha-D-Glucose 6-phosphate (R01786, EC 2.7.1.1, 2.7.1.2). Catalysed by hexokinase: HK1 (104298688), HKDC1 (104298689), HK3 (104303992), HK2 (104309449); glucokinase: GCK (104305272). Alternatively: alpha-D-Glucose + ADP <=> alpha-D-Glucose 6-phosphate + AMP (R09085, EC 2.7.1.147). Catalysed by ADP-dependent glucokinase: ADPGK (104306071).
2) alpha-D-Glucose 6-phosphate <=> D-Fructose 6-phosphate (R13199, EC 5.3.1.9). Catalysed by glucose-6-phosphate isomerase: GPI (104302260).
3) D-Fructose 6-phosphate => D-Fructose 1,6-bisphosphate. ATP + D-Fructose 6-phosphate <=> ADP + D-Fructose 1,6-bisphosphate (R00756, EC 2.7.1.11). Catalysed by 6-phosphofructokinase 1: PFKP (104297056), PFKL (104302394).
4) D-Fructose 1,6-bisphosphate <=> Glycerone phosphate + D-Glyceraldehyde 3-phosphate (R01068, EC 4.1.2.13). Catalysed by fructose-bisphosphate aldolase, class I: ALDOC (104302768), ALDOB (104304804).
5) Glycerone phosphate <=> D-Glyceraldehyde 3-phosphate. D-Glyceraldehyde 3-phosphate <=> Glycerone phosphate (R01015, EC 5.3.1.1). Catalysed by triosephosphate isomerase (TIM): TPI1 (104299451).
6) D-Glyceraldehyde 3-phosphate <=> 3-Phospho-D-glyceroyl phosphate. D-Glyceraldehyde 3-phosphate + Orthophosphate + NAD+ <=> 3-Phospho-D-glyceroyl phosphate + NADH + H+ (R01061, EC 1.2.1.12). Catalysed by glyceraldehyde 3-phosphate dehydrogenase (phosphorylating): GAPDH (104299496).
7) 3-Phospho-D-glyceroyl phosphate <=> 3-Phospho-D-glycerate. ATP + 3-Phospho-D-glycerate <=> ADP + 3-Phospho-D-glyceroyl phosphate (R01512, EC 2.7.2.3). Catalysed by phosphoglycerate kinase: PGK1 (104300141).
8) 3-Phospho-D-glycerate <=> 2-Phospho-D-glycerate. 2-Phospho-D-glycerate <=> 3-Phospho-D-glycerate (R01518, EC 5.4.2.11). Catalysed by 2,3-bisphosphoglycerate-dependent phosphoglycerate mutase: PGAM1 (104307149).
9) 2-Phospho-D-glycerate <=> Phosphoenolpyruvate. 2-Phospho-D-glycerate <=> Phosphoenolpyruvate + H2O (R00658, EC 4.2.1.11). Catalysed by enolase 1/2/3: ENO2 (104299452), ENO1 (104305865); enolase 4: ENO4 (104299175).
10) Phosphoenolpyruvate => Pyruvate. ATP + Pyruvate <=> ADP + Phosphoenolpyruvate (R00200, EC 2.7.1.40). Catalysed by pyruvate kinase: PKM (104297178).

Pentose phosphate pathway, oxidative phase, glucose-6P => ribulose-5P (module M00006, complete in this genome)
1) beta-D-Glucose 6-phosphate => D-Glucono-1,5-lactone 6-phosphate. beta-D-Glucose 6-phosphate + NADP+ <=> D-Glucono-1,5-lactone 6-phosphate + NADPH + H+ (R02736, EC 1.1.1.363, 1.1.1.49). Catalysed by hexose-6-phosphate dehydrogenase: H6PD (104305863).
2) D-Glucono-1,5-lactone 6-phosphate => 6-Phospho-D-gluconate. D-Glucono-1,5-lactone 6-phosphate + H2O <=> 6-Phospho-D-gluconate (R02035, EC 3.1.1.31). Catalysed by hexose-6-phosphate dehydrogenase: H6PD.
3) 6-Phospho-D-gluconate => D-Ribulose 5-phosphate. 6-Phospho-D-gluconate + NADP+ <=> D-Ribulose 5-phosphate + CO2 + NADPH + H+ (R01528, EC 1.1.1.44). Catalysed by 6-phosphogluconate dehydrogenase: PGD (104305853). Alternatively: 6-Phospho-D-gluconate + NAD+ <=> D-Ribulose 5-phosphate + CO2 + NADH + H+ (R10221, EC 1.1.1.343). Catalysed by 6-phosphogluconate dehydrogenase: PGD.

Glycine cleavage system (module M00621, complete in this genome)
1) Glycine + Lipoylprotein <=> [Protein]-S8-aminomethyldihydrolipoyllysine + CO2 (R03425, EC 1.4.4.2). Catalysed by glycine cleavage system P protein (glycine dehydrogenase): GLDC (104302386).
2) [Protein]-S8-aminomethyldihydrolipoyllysine + Tetrahydrofolate <=> Dihydrolipoylprotein + 5,10-Methylenetetrahydrofolate + Ammonia (R04125, EC 2.1.2.10). Catalysed by glycine cleavage system T protein (aminomethyltransferase): AMT (104306671).
3) Dihydrolipoylprotein => Lipoylprotein. Dihydrolipoylprotein + NAD+ <=> Lipoylprotein + NADH + H+ (R03815, EC 1.8.1.4). Catalysed by dihydrolipoyl dehydrogenase: DLD (104308930).
4) From the substrate of step 2: Glycine + Tetrahydrofolate => Ammonia + 5,10-Methylenetetrahydrofolate. Glycine + Tetrahydrofolate + NAD+ <=> 5,10-Methylenetetrahydrofolate + Ammonia + CO2 + NADH + H+ (R01221, EC 1.4.1.27). Catalysed by glycine cleavage system P protein (glycine dehydrogenase): GLDC; dihydrolipoyl dehydrogenase: DLD; glycine cleavage system T protein (aminomethyltransferase): AMT; glycine cleavage system H protein: GCSH (104300849).

Serine biosynthesis, glycerate-3P => serine (module M00020, complete in this genome)
1) 3-Phospho-D-glycerate => 3-Phosphonooxypyruvate. 3-Phospho-D-glycerate + NAD+ <=> 3-Phosphonooxypyruvate + NADH + H+ (R01513, EC 1.1.1.95). Catalysed by D-3-phosphoglycerate dehydrogenase / 2-oxoglutarate reductase: PHGDH (104298218).
2) 3-Phosphonooxypyruvate => O-Phospho-L-serine. O-Phospho-L-serine + 2-Oxoglutarate <=> 3-Phosphonooxypyruvate + L-Glutamate (R04173, EC 2.6.1.52). Catalysed by phosphoserine aminotransferase: PSAT1 (104302101).
3) O-Phospho-L-serine => L-Serine. O-Phospho-L-serine + H2O <=> L-Serine + Orthophosphate (R00582, EC 3.1.3.3). Catalysed by phosphoserine phosphatase: PSPH (104302747).

Propanoyl-CoA metabolism, propanoyl-CoA => succinyl-CoA (module M00741, complete in this genome)
1) Propanoyl-CoA => (S)-Methylmalonyl-CoA. ATP + Propanoyl-CoA + HCO3- <=> ADP + Orthophosphate + (S)-Methylmalonyl-CoA (R01859, EC 6.4.1.3). Catalysed by propionyl-CoA carboxylase alpha subunit: PCCA (104304504); propionyl-CoA carboxylase beta subunit: PCCB (104309984).
2) (S)-Methylmalonyl-CoA => (R)-Methylmalonyl-CoA. (R)-Methylmalonyl-CoA <=> (S)-Methylmalonyl-CoA (R02765, EC 5.1.99.1). Catalysed by methylmalonyl-CoA/ethylmalonyl-CoA epimerase: MCEE (104309915).
3) (R)-Methylmalonyl-CoA <=> Succinyl-CoA (R00833, EC 5.4.99.2). Catalysed by methylmalonyl-CoA mutase: MMUT (104304538).

Reductive pentose phosphate cycle (Calvin cycle) (module M00165, partly present)
1) CO2 + D-Ribulose 1,5-bisphosphate => 3-Phospho-D-glycerate. Reaction R00024. No gene is listed for this step.
2) 3-Phospho-D-glycerate <=> 3-Phospho-D-glyceroyl phosphate. Reaction R01512 (PGK1), as in step 7 of module M00001.
3) 3-Phospho-D-glyceroyl phosphate <=> D-Glyceraldehyde 3-phosphate. Reaction R01061 (GAPDH), as in step 6 of module M00001.
4) D-Glyceraldehyde 3-phosphate <=> Glycerone phosphate. Reaction R01015 (TPI1), as in step 5 of module M00001.
5) D-Glyceraldehyde 3-phosphate + Glycerone phosphate <=> D-Fructose 1,6-bisphosphate. Reaction R01068 (ALDOC, ALDOB), as in step 4 of module M00001.
6) D-Fructose 1,6-bisphosphate => D-Fructose 6-phosphate. D-Fructose 1,6-bisphosphate + H2O <=> D-Fructose 6-phosphate + Orthophosphate (R00762, EC 3.1.3.11). Catalysed by fructose-1,6-bisphosphatase I: 104298784, 104298793.
7) D-Fructose 6-phosphate + D-Glyceraldehyde 3-phosphate <=> D-Erythrose 4-phosphate + D-Xylulose 5-phosphate (R01067, EC 2.2.1.1). Catalysed by transketolase: TKT (104300384).
8) D-Erythrose 4-phosphate + Glycerone phosphate => Sedoheptulose 1,7-bisphosphate. Sedoheptulose 1,7-bisphosphate <=> Glycerone phosphate + D-Erythrose 4-phosphate (R01829, EC 4.1.2.13). Catalysed by fructose-bisphosphate aldolase, class I: ALDOC, ALDOB.
9) From the product of step 7: D-Erythrose 4-phosphate + D-Fructose 6-phosphate <=> Sedoheptulose 7-phosphate + D-Glyceraldehyde 3-phosphate. Sedoheptulose 7-phosphate + D-Glyceraldehyde 3-phosphate <=> D-Erythrose 4-phosphate + D-Fructose 6-phosphate (R08575, EC 2.2.1.2). Catalysed by transaldolase: TALDO1 (104299823).
10) From the product of step 8: Sedoheptulose 1,7-bisphosphate => Sedoheptulose 7-phosphate. Reaction R01845. No gene is listed for this step.
11) Sedoheptulose 7-phosphate + D-Glyceraldehyde 3-phosphate <=> D-Ribose 5-phosphate + D-Xylulose 5-phosphate (R01641, EC 2.2.1.1). Catalysed by transketolase: TKT.
12) D-Ribose 5-phosphate <=> D-Ribulose 5-phosphate. Reaction R01056. No gene is listed for this step.
13) From the product of step 11: D-Xylulose 5-phosphate <=> D-Ribulose 5-phosphate. D-Ribulose 5-phosphate <=> D-Xylulose 5-phosphate (R01529, EC 5.1.3.1). Catalysed by ribulose-phosphate 3-epimerase: RPE (104298415).
14) D-Ribulose 5-phosphate => D-Ribulose 1,5-bisphosphate. Reaction R01523. No gene is listed for this step.

Citrate cycle (TCA cycle, Krebs cycle) (module M00009, partly present)
1) Acetyl-CoA + Oxaloacetate <=> Citrate. Reaction R00351. No gene is listed for this step.
2) Citrate => Isocitrate. Citrate <=> cis-Aconitate + H2O (R01325, EC 4.2.1.3). Catalysed by aconitate hydratase: ACO1 (104300059), ACO2 (104302081). Then: Isocitrate <=> cis-Aconitate + H2O (R01900, EC 4.2.1.3). Catalysed by aconitate hydratase: ACO1, ACO2. Alternatively: Citrate <=> Isocitrate (R01324, EC 4.2.1.3). Catalysed by aconitate hydratase: ACO1, ACO2.
3) Isocitrate => 2-Oxoglutarate. Isocitrate + NADP+ <=> Oxalosuccinate + NADPH + H+ (R01899, EC 1.1.1.42). Catalysed by isocitrate dehydrogenase: IDH2 (104297375), IDH1 (104298934). Then: Oxalosuccinate <=> 2-Oxoglutarate + CO2 (R00268, EC 1.1.1.42). Catalysed by isocitrate dehydrogenase: IDH2, IDH1. Alternatively: Isocitrate + NADP+ <=> 2-Oxoglutarate + CO2 + NADPH + H+ (R00267, EC 1.1.1.42). Catalysed by isocitrate dehydrogenase: IDH2, IDH1. Alternatively: Isocitrate + NAD+ <=> 2-Oxoglutarate + CO2 + NADH + H+ (R00709, EC 1.1.1.41). Catalysed by isocitrate dehydrogenase (NAD+): IDH3A (104297642), IDH3B (104308817).
4) 2-Oxoglutarate + Enzyme N6-(lipoyl)lysine => [Dihydrolipoyllysine-residue succinyltransferase] S-succinyldihydrolipoyllysine. 2-Oxoglutarate + Thiamin diphosphate <=> 3-Carboxy-1-hydroxypropyl-ThPP + CO2 (R00621, EC 1.2.4.2). Catalysed by 2-oxoglutarate dehydrogenase E1 component: OGDHL (104301342), OGDH (104305933). Then: 3-Carboxy-1-hydroxypropyl-ThPP + Enzyme N6-(lipoyl)lysine <=> [Dihydrolipoyllysine-residue succinyltransferase] S-succinyldihydrolipoyllysine + Thiamin diphosphate (R03316, EC 1.2.4.2). Catalysed by 2-oxoglutarate dehydrogenase E1 component: OGDHL, OGDH. Alternatively: 2-Oxoglutarate + Enzyme N6-(lipoyl)lysine <=> [Dihydrolipoyllysine-residue succinyltransferase] S-succinyldihydrolipoyllysine + CO2 (R01700, EC 1.2.4.2). Catalysed by 2-oxoglutarate dehydrogenase E1 component: OGDHL, OGDH.
5) [Dihydrolipoyllysine-residue succinyltransferase] S-succinyldihydrolipoyllysine => Succinyl-CoA + Enzyme N6-(dihydrolipoyl)lysine. Succinyl-CoA + Enzyme N6-(dihydrolipoyl)lysine <=> CoA + [Dihydrolipoyllysine-residue succinyltransferase] S-succinyldihydrolipoyllysine (R02570, EC 2.3.1.61). Catalysed by 2-oxoglutarate dehydrogenase E2 component (dihydrolipoamide succinyltransferase): DLST (104308232).
6) Enzyme N6-(dihydrolipoyl)lysine => Enzyme N6-(lipoyl)lysine. Enzyme N6-(dihydrolipoyl)lysine + NAD+ <=> Enzyme N6-(lipoyl)lysine + NADH + H+ (R07618, EC 1.8.1.4). Catalysed by dihydrolipoyl dehydrogenase: DLD.
7) Succinyl-CoA <=> Succinate. GTP + Succinate + CoA <=> GDP + Orthophosphate + Succinyl-CoA (R00432, EC 6.2.1.4). Catalysed by succinyl-CoA synthetase alpha subunit: SUCLG1 (104296952); succinyl-CoA synthetase beta subunit: SUCLG2 (104302281), SUCLA2 (104305415). Alternatively: ITP + Succinate + CoA <=> IDP + Orthophosphate + Succinyl-CoA (R00727, EC 6.2.1.4). Catalysed by succinyl-CoA synthetase alpha subunit: SUCLG1; succinyl-CoA synthetase beta subunit: SUCLG2, SUCLA2.
8) Succinate <=> Fumarate. Quinone + Succinate <=> Hydroquinone + Fumarate (R02164, EC 1.3.5.1). Catalysed by succinate dehydrogenase (ubiquinone) flavoprotein subunit: SDHA (104299420); succinate dehydrogenase (ubiquinone) iron-sulfur subunit: SDHB (104308600); succinate dehydrogenase (ubiquinone) membrane anchor subunit: SDHD (104302665).
9) Fumarate <=> (S)-Malate. (S)-Malate <=> Fumarate + H2O (R01082, EC 4.2.1.2). Catalysed by fumarate hydratase, class II: FH (104299423).
10) (S)-Malate <=> Oxaloacetate. (S)-Malate + NAD+ <=> Oxaloacetate + NADH + H+ (R00342, EC 1.1.1.37). Catalysed by malate dehydrogenase: MDH1 (104301453); malate dehydrogenase: MDH2 (104301793).

Photorespiration (module M00532, partly present)
1) D-Ribulose 1,5-bisphosphate => 2-Phosphoglycolate + 3-Phospho-D-glycerate. Reaction R03140. No gene is listed for this step.
2) 2-Phosphoglycolate => Glycolate. Reaction R01334. No gene is listed for this step.
3) Glycolate + Oxygen <=> Glyoxylate + Hydrogen peroxide (R00475, EC 1.1.3.15). Catalysed by (S)-2-hydroxy-acid oxidase: HAO2 (104298407), HAO1 (104305963).
4) Hydrogen peroxide => Oxygen. 2 Hydrogen peroxide <=> Oxygen + 2 H2O (R00009, EC 1.11.1.6). Catalysed by catalase: CAT (104304411).
5) From the product of step 3: Glyoxylate + L-Glutamate => 2-Oxoglutarate + Glycine. Glycine + 2-Oxoglutarate <=> Glyoxylate + L-Glutamate (R00372, EC 2.6.1.44). Catalysed by alanine-glyoxylate transaminase / (R)-3-amino-2-methylpropionate-pyruvate transaminase: AGXT2 (104303470); alanine-glyoxylate transaminase / serine-glyoxylate transaminase / serine-pyruvate transaminase: AGXT (104305526).
Alternative to step 5: Glyoxylate => Glycine. L-Alanine + Glyoxylate <=> Pyruvate + Glycine (R00369, EC 2.6.1.44). Catalysed by alanine-glyoxylate transaminase / (R)-3-amino-2-methylpropionate-pyruvate transaminase: AGXT2; alanine-glyoxylate transaminase / serine-glyoxylate transaminase / serine-pyruvate transaminase: AGXT.
6) Glycine => L-Serine. 5,10-Methylenetetrahydrofolate + Glycine + H2O <=> Tetrahydrofolate + L-Serine (R00945, EC 2.1.2.1). Catalysed by glycine hydroxymethyltransferase: SHMT1 (104296805).
7) L-Serine + Glyoxylate <=> Hydroxypyruvate + Glycine (R00588, EC 2.6.1.45). Catalysed by alanine-glyoxylate transaminase / serine-glyoxylate transaminase / serine-pyruvate transaminase: AGXT.
8) Hydroxypyruvate => D-Glycerate. Reaction R01388 or R01392. No gene is listed for this step.
9) D-Glycerate => 3-Phospho-D-glycerate. Reaction R01514. No gene is listed for this step.
10) From the product of step 7: Glycine => Ammonia. Reaction R01221 (GLDC, DLD, AMT, GCSH), as in step 4 of module M00621.

Malonate semialdehyde pathway, propanoyl-CoA => acetyl-CoA (module M00013, partly present)
1) Propanoyl-CoA => Propenoyl-CoA. Electron-transferring flavoprotein + Propanoyl-CoA <=> Reduced electron-transferring flavoprotein + Propenoyl-CoA (R04432, EC 1.3.8.1). Catalysed by butyryl-CoA dehydrogenase: ACADS (104309051). Alternatively: Propanoyl-CoA + Oxygen <=> Propenoyl-CoA + Hydrogen peroxide (R12356, EC 1.3.3.6). Catalysed by acyl-CoA oxidase: ACOX1 (104298018), ACOX3 (104307934).
2) Propenoyl-CoA => 3-Hydroxypropionyl-CoA. Reaction R03045. No gene is listed for this step.
3) 3-Hydroxypropionyl-CoA => 3-Hydroxypropanoate. 3-Hydroxypropanoate + CoA <=> 3-Hydroxypropionyl-CoA + H2O (R03158, EC 3.1.2.4). Catalysed by 3-hydroxyisobutyryl-CoA hydrolase: HIBCH (104309853).
4) 3-Hydroxypropanoate => 3-Oxopropanoate. Reaction R01608. No gene is listed for this step.
5) 3-Oxopropanoate => Acetyl-CoA. 3-Oxopropanoate + CoA + NAD+ <=> Acetyl-CoA + CO2 + NADH + H+ (R00705, EC 1.2.1.18, 1.2.1.27). Catalysed by malonate-semialdehyde dehydrogenase (acetylating) / methylmalonate-semialdehyde dehydrogenase: ALDH6A1 (104308200). Alternatively: 3-Oxopropanoate + CoA + NADP+ <=> Acetyl-CoA + CO2 + NADPH + H+ (R00706, EC 1.2.1.18). Catalysed by malonate-semialdehyde dehydrogenase (acetylating) / methylmalonate-semialdehyde dehydrogenase: ALDH6A1.

C4-dicarboxylic acid cycle, NAD - malic enzyme type (module M00171, partly present)
1) Phosphoenolpyruvate => Oxaloacetate. Reaction R00345. No gene is listed for this step.
2) Oxaloacetate <=> L-Aspartate. L-Aspartate + 2-Oxoglutarate <=> Oxaloacetate + L-Glutamate (R00355, EC 2.6.1.1). Catalysed by aspartate aminotransferase, cytoplasmic: GOT1 (104307136); aspartate aminotransferase, mitochondrial: GOT2 (104304639).
3) L-Aspartate <=> Oxaloacetate. Reaction R00355 (GOT1, GOT2), as in step 2 of module M00171.
4) Oxaloacetate <=> (S)-Malate. Reaction R00342 (MDH1, MDH2), as in step 10 of module M00009.
5) (S)-Malate <=> Pyruvate. (S)-Malate + NAD+ <=> Pyruvate + CO2 + NADH + H+ (R00214, EC 1.1.1.38). Catalysed by malate dehydrogenase (oxaloacetate-decarboxylating): ME2 (104304269).
6) Pyruvate <=> L-Alanine. L-Alanine + 2-Oxoglutarate <=> Pyruvate + L-Glutamate (R00258, EC 2.6.1.2). Catalysed by alanine transaminase: GPT (104300691), GPT2 (104305784).
7) L-Alanine <=> Pyruvate. Reaction R00258 (GPT, GPT2), as in step 6 of module M00171.
8) Pyruvate => Phosphoenolpyruvate. Reaction R00206. No gene is listed for this step.

Further reactions
Acetoacetyl-CoA <=> Acetyl-CoA. 2 Acetyl-CoA <=> CoA + Acetoacetyl-CoA (R00238, EC 2.3.1.9). Catalysed by acetyl-CoA C-acetyltransferase: ACAT1 (104306319), ACAT2 (104307718).
(2S)-Ethylmalonyl-CoA <=> (2R)-Ethylmalonyl-CoA (R09979, EC 5.1.99.1). Catalysed by methylmalonyl-CoA/ethylmalonyl-CoA epimerase: MCEE.
D-Glycerate => 2-Phospho-D-glycerate. D-Glycerate + ATP <=> 2-Phospho-D-glycerate + ADP (R08572, EC 2.7.1.165). Catalysed by glycerate 2-kinase: GLYCTK (104305436).
Acetate => Acetyl-CoA. ATP + Acetate + CoA <=> AMP + Diphosphate + Acetyl-CoA (R00235, EC 6.2.1.1). Catalysed by acetyl-CoA synthetase: ACSS1 (104305199), 104308242, ACSS2 (104308988).
Glycerone => Glycerone phosphate. ATP + Glycerone <=> ADP + Glycerone phosphate (R01011, EC 2.7.1.29). Catalysed by triose/dihydroxyacetone kinase / FAD-AMP lyase (cyclizing): TKFC (104299788).
(S)-Malate <=> Pyruvate + CO2. (S)-Malate + NADP+ <=> Pyruvate + CO2 + NADPH + H+ (R00216, EC 1.1.1.40). Catalysed by malate dehydrogenase (oxaloacetate-decarboxylating)(NADP+): ME1 (104308108), ME3 (104309345).
D-Ribose 5-phosphate <=> 5-Phospho-alpha-D-ribose 1-diphosphate. ATP + D-Ribose 5-phosphate <=> AMP + 5-Phospho-alpha-D-ribose 1-diphosphate (R01049, EC 2.7.6.1). Catalysed by ribose-phosphate pyrophosphokinase: PRPS2 (104297071), PRPS1 (104306382).
2-Oxoglutarate <=> L-Glutamate. L-Glutamate + NADP+ + H2O <=> 2-Oxoglutarate + Ammonia + NADPH + H+ (R00248, EC 1.4.1.3). Catalysed by glutamate dehydrogenase (NAD(P)+): GLUD1 (104301337), 104303989.
Pyruvate => Acetyl-CoA. Pyruvate + CoA + NAD+ <=> Acetyl-CoA + CO2 + NADH + H+ (R00209, EC 1.2.1.104). Catalysed by pyruvate dehydrogenase E1 component subunit alpha: PDHA1 (104300478); pyruvate dehydrogenase E1 component subunit beta: PDHB (104305137); dihydrolipoyl dehydrogenase: DLD; pyruvate dehydrogenase E2 component (dihydrolipoyllysine-residue acetyltransferase): DLAT (104300093).
Butanoyl-CoA => Crotonoyl-CoA. Butanoyl-CoA + FAD <=> FADH2 + Crotonoyl-CoA (R01175, EC 1.3.3.6, 1.3.8.1). Catalysed by acyl-CoA oxidase: ACOX1, ACOX3; butyryl-CoA dehydrogenase: ACADS.
2-Oxoglutarate => Succinyl-CoA. 2-Oxoglutarate + CoA + NAD+ <=> Succinyl-CoA + CO2 + NADH + H+ (R08549, EC 1.2.1.105). Catalysed by 2-oxoglutarate dehydrogenase E1 component: OGDHL, OGDH; dihydrolipoyl dehydrogenase: DLD; 2-oxoglutarate dehydrogenase E2 component (dihydrolipoamide succinyltransferase): DLST.
alpha-D-Glucose 6-phosphate <=> beta-D-Fructose 6-phosphate (R02740, EC 5.3.1.9). Catalysed by glucose-6-phosphate isomerase: GPI.
L-Serine => Ammonia + Pyruvate. L-Serine <=> Pyruvate + Ammonia (R00220, EC 4.3.1.17, 4.3.1.19). Catalysed by threonine dehydratase: 104298839; L-serine/L-threonine ammonia-lyase: SDSL (104308549).
Ammonia => Carbamoyl phosphate. 2 ATP + Ammonia + CO2 + H2O <=> 2 ADP + Orthophosphate + Carbamoyl phosphate (R00149, EC 6.3.4.16). Catalysed by carbamoyl-phosphate synthase (ammonia): CPS1 (104299635).
D-Gluconic acid => 6-Phospho-D-gluconate. ATP + D-Gluconic acid <=> ADP + 6-Phospho-D-gluconate (R01737, EC 2.7.1.12). Catalysed by gluconokinase: IDNK (104302627).
Formaldehyde => Formate. S-Formylglutathione + H2O <=> Formate + Glutathione (R00527, EC 3.1.2.12). Catalysed by S-formylglutathione hydrolase: ESD (104305412).
Formaldehyde => Formate. S-(Hydroxymethyl)glutathione + NAD+ <=> S-Formylglutathione + NADH + H+ (R06983, EC 1.1.1.284). Catalysed by S-(hydroxymethyl)glutathione dehydrogenase / alcohol dehydrogenase: ADH5 (104301107).
D-Glucono-1,5-lactone => D-Gluconic acid. D-Glucono-1,5-lactone + H2O <=> D-Gluconic acid (R01519, EC 3.1.1.17). Catalysed by gluconolactonase: 104302123, 104302124.

Modules complete in this genome
Serine biosynthesis, glycerate-3P => serine (M00020)
Glycolysis, core module involving three-carbon compounds (M00002)
PRPP biosynthesis, ribose-5P => PRPP (M00005)
Pentose phosphate pathway, oxidative phase, glucose-6P => ribulose-5P (M00006)
Glycolysis (Embden-Meyerhof pathway), glucose => pyruvate (M00001)
Propanoyl-CoA metabolism, propanoyl-CoA => succinyl-CoA (M00741)
Glycine cleavage system (M00621)
Pyruvate oxidation, pyruvate => acetyl-CoA (M00307)
